Pathway: Histidine metabolism - Corynebacterium diphtheriae HC01
KEGG pathway cdt00340
Organism: Corynebacterium diphtheriae HC01 (Prokaryotes > Bacteria > Actinomycetota > Corynebacterium)
Derived from the reference map by orthology, which does not show that the pathway is active here.
Class: Metabolism > Amino acid metabolism

Histidine biosynthesis, PRPP => histidine (module M00026, complete in this genome):
1. 5-Phospho-alpha-D-ribose 1-diphosphate <=> 1-(5-Phospho-D-ribosyl)-ATP. 1-(5-Phospho-D-ribosyl)-ATP + Diphosphate <=> ATP + 5-Phospho-alpha-D-ribose 1-diphosphate (R01071, EC 2.4.2.17). Catalysed by ATP phosphoribosyltransferase: hisG (CDHC01_1185).
2. 1-(5-Phospho-D-ribosyl)-ATP => Phosphoribosyl-AMP. 1-(5-Phospho-D-ribosyl)-ATP + H2O <=> Phosphoribosyl-AMP + Diphosphate (R04035, EC 3.6.1.31). Catalysed by phosphoribosyl-ATP pyrophosphohydrolase: hisE (CDHC01_1186).
3. Phosphoribosyl-AMP => 5-(5-Phospho-D-ribosylaminoformimino)-1-(5-phosphoribosyl)-imidazole-4-carboxamide. Phosphoribosyl-AMP + H2O <=> 5-(5-Phospho-D-ribosylaminoformimino)-1-(5-phosphoribosyl)-imidazole-4-carboxamide (R04037, EC 3.5.4.19). Catalysed by phosphoribosyl-AMP cyclohydrolase: hisI (CDHC01_1495).
4. 5-(5-Phospho-D-ribosylaminoformimino)-1-(5-phosphoribosyl)-imidazole-4-carboxamide <=> N-(5'-Phospho-D-1'-ribulosylformimino)-5-amino-1-(5''-phospho-D-ribosyl)-4-imidazolecarboxamide (R04640, EC 5.3.1.16). Catalysed by phosphoribosyl isomerase A: hisA (CDHC01_1498).
5. N-(5'-Phospho-D-1'-ribulosylformimino)-5-amino-1-(5''-phospho-D-ribosyl)-4-imidazolecarboxamide => D-erythro-1-(Imidazol-4-yl)glycerol 3-phosphate. N-(5'-Phospho-D-1'-ribulosylformimino)-5-amino-1-(5''-phospho-D-ribosyl)-4-imidazolecarboxamide + L-Glutamine <=> D-erythro-1-(Imidazol-4-yl)glycerol 3-phosphate + 1-(5'-Phosphoribosyl)-5-amino-4-imidazolecarboxamide + L-Glutamate (R04558, EC 4.3.2.10). Catalysed by imidazole glycerol-phosphate synthase subunit HisF: hisF (CDHC01_1496); imidazole glycerol-phosphate synthase subunit HisH: hisH (CDHC01_1499).
6. D-erythro-1-(Imidazol-4-yl)glycerol 3-phosphate => 3-(Imidazol-4-yl)-2-oxopropyl phosphate. D-erythro-1-(Imidazol-4-yl)glycerol 3-phosphate <=> 3-(Imidazol-4-yl)-2-oxopropyl phosphate + H2O (R03457, EC 4.2.1.19). Catalysed by imidazoleglycerol-phosphate dehydratase: hisB (CDHC01_1502).
7. 3-(Imidazol-4-yl)-2-oxopropyl phosphate <=> L-Histidinol phosphate. L-Histidinol phosphate + 2-Oxoglutarate <=> 3-(Imidazol-4-yl)-2-oxopropyl phosphate + L-Glutamate (R03243, EC 2.6.1.9). Catalysed by histidinol-phosphate aminotransferase: CDHC01_0178, hisC (CDHC01_1503), CDHC01_1617.
8. L-Histidinol phosphate => L-Histidinol. L-Histidinol phosphate + H2O <=> L-Histidinol + Orthophosphate (R03013, EC 3.1.3.15). Catalysed by histidinol-phosphatase: hisN (CDHC01_0679).
9. L-Histidinol => L-Histidinal. L-Histidinol + NAD+ <=> L-Histidinal + NADH + H+ (R03012, EC 1.1.1.23). Catalysed by histidinol dehydrogenase: hisD (CDHC01_1504).
10. L-Histidinal => L-Histidine. L-Histidinal + H2O + NAD+ <=> L-Histidine + NADH + H+ (R01163, EC 1.1.1.23). Catalysed by histidinol dehydrogenase: hisD.

Modules complete in this genome:
Histidine biosynthesis, PRPP => histidine (M00026)
